# 2-Oxocarboxylic acid metabolism - Clostridium botulinum A3 Loch Maree
KEGG pathway cbl01210
Organism: Clostridium botulinum A3 Loch Maree (Prokaryotes > Bacteria > Clostridia > Clostridium)
Genes are placed on KEGG's reference pathway by orthology. The organism may not use every step.
Class: Pathway map

Citrate cycle, first carbon oxidation, oxaloacetate => 2-oxoglutarate (module M00010, complete in this genome)
1. Oxaloacetate + Acetyl-CoA => Citrate. Citrate + CoA <=> Acetyl-CoA + H2O + Oxaloacetate (R00351, EC 2.3.3.3). Catalysed by citrate (Re)-synthase: CLK_3619.
2. Citrate => Isocitrate. Citrate <=> cis-Aconitate + H2O (R01325, EC 4.2.1.3). Catalysed by aconitate hydratase A / 2-methylisocitrate dehydratase: CLK_3620. Then: Isocitrate <=> cis-Aconitate + H2O (R01900, EC 4.2.1.3). Catalysed by aconitate hydratase A / 2-methylisocitrate dehydratase: CLK_3620. Alternatively: Citrate <=> Isocitrate (R01324, EC 4.2.1.3). Catalysed by aconitate hydratase A / 2-methylisocitrate dehydratase: CLK_3620.
3. Isocitrate => 2-Oxoglutarate. Isocitrate + NAD+ <=> 2-Oxoglutarate + CO2 + NADH + H+ (R00709, EC 1.1.1.41). Catalysed by isocitrate dehydrogenase (NAD+): CLK_3621.

Pyruvate oxidation, pyruvate => acetyl-CoA (module M00307, complete in this genome)
1. Pyruvate + Thiamin diphosphate => 2-(alpha-Hydroxyethyl)thiamine diphosphate. Reaction R00014. No gene is listed for this step.
2. 2-(alpha-Hydroxyethyl)thiamine diphosphate + Enzyme N6-(lipoyl)lysine => [Dihydrolipoyllysine-residue acetyltransferase] S-acetyldihydrolipoyllysine + Thiamin diphosphate. Reaction R03270. No gene is listed for this step.
3. [Dihydrolipoyllysine-residue acetyltransferase] S-acetyldihydrolipoyllysine => Acetyl-CoA + Enzyme N6-(dihydrolipoyl)lysine. Acetyl-CoA + Enzyme N6-(dihydrolipoyl)lysine <=> CoA + [Dihydrolipoyllysine-residue acetyltransferase] S-acetyldihydrolipoyllysine (R02569, EC 2.3.1.12). Catalysed by pyruvate dehydrogenase E2 component (dihydrolipoyllysine-residue acetyltransferase): acoC (CLK_1097).
  Alternative to steps 1-3: Pyruvate => Acetyl-CoA. Pyruvate + CoA + NAD+ <=> Acetyl-CoA + CO2 + NADH + H+ (R00209, EC 1.2.1.104). Catalysed by dihydrolipoyl dehydrogenase: lpdA (CLK_0101), acoL (CLK_1098); pyruvate dehydrogenase E2 component (dihydrolipoyllysine-residue acetyltransferase): acoC. Alternatively: 2 Reduced ferredoxin + Acetyl-CoA + CO2 + 2 H+ <=> 2 Oxidized ferredoxin + Pyruvate + CoA (R01196, EC 1.2.7.1, 1.2.7.11). Catalysed by 2-oxoglutarate/2-oxoacid ferredoxin oxidoreductase subunit alpha: CLK_2866; 2-oxoglutarate/2-oxoacid ferredoxin oxidoreductase subunit beta: CLK_2865; pyruvate-ferredoxin/flavodoxin oxidoreductase: CLK_0631, CLK_2145. Alternatively: Pyruvate + CoA + Oxidized flavodoxin <=> Acetyl-CoA + CO2 + Reduced flavodoxin (R10866, EC 1.2.8.1). Catalysed by pyruvate-ferredoxin/flavodoxin oxidoreductase: CLK_0631, CLK_2145.
4. Enzyme N6-(dihydrolipoyl)lysine => Enzyme N6-(lipoyl)lysine. Enzyme N6-(dihydrolipoyl)lysine + NAD+ <=> Enzyme N6-(lipoyl)lysine + NADH + H+ (R07618, EC 1.8.1.4). Catalysed by dihydrolipoyl dehydrogenase: lpdA, acoL.

Further reactions
  (R)-2,3-Dihydroxy-3-methylbutanoate => 3-Methyl-2-oxobutanoic acid. (R)-2,3-Dihydroxy-3-methylbutanoate <=> 3-Methyl-2-oxobutanoic acid + H2O (R04441, EC 4.2.1.9). Catalysed by dihydroxy-acid dehydratase: ilvD (CLK_3484).
  3-Methyl-2-oxobutanoic acid <=> L-Valine. L-Valine + 2-Oxoglutarate <=> 3-Methyl-2-oxobutanoic acid + L-Glutamate (R01214, EC 2.6.1.42). Catalysed by branched-chain amino acid aminotransferase: CLK_2141.
  (R)-2,3-Dihydroxy-3-methylpentanoate => (S)-3-Methyl-2-oxopentanoic acid. (R)-2,3-Dihydroxy-3-methylpentanoate <=> (S)-3-Methyl-2-oxopentanoic acid + H2O (R05070, EC 4.2.1.9). Catalysed by dihydroxy-acid dehydratase: ilvD.
  (S)-3-Methyl-2-oxopentanoic acid <=> L-Isoleucine. L-Isoleucine + 2-Oxoglutarate <=> (S)-3-Methyl-2-oxopentanoic acid + L-Glutamate (R02199, EC 2.6.1.42). Catalysed by branched-chain amino acid aminotransferase: CLK_2141.
  L-Aspartate => 4-Phospho-L-aspartate. ATP + L-Aspartate <=> ADP + 4-Phospho-L-aspartate (R00480, EC 2.7.2.4). Catalysed by aspartate kinase: CLK_1104, dapG (CLK_1785), lysC (CLK_2754).
  4-Phospho-L-aspartate => L-Aspartate 4-semialdehyde. L-Aspartate 4-semialdehyde + Orthophosphate + NADP+ <=> 4-Phospho-L-aspartate + NADPH + H+ (R02291, EC 1.2.1.11). Catalysed by aspartate-semialdehyde dehydrogenase: asd (CLK_2548).
  Links 2-Oxoglutarate + L-Phenylalanine and L-Glutamate + Phenylpyruvate. L-Phenylalanine + 2-Oxoglutarate <=> Phenylpyruvate + L-Glutamate (R00694, EC 2.6.1.1). Catalysed by aspartate aminotransferase: aspB (CLK_1185), aspB (CLK_1774); aspartate aminotransferase: CLK_0457.
  Links 2-Oxoglutarate + L-Tyrosine and L-Glutamate + 3-(4-Hydroxyphenyl)pyruvate. L-Tyrosine + 2-Oxoglutarate <=> 3-(4-Hydroxyphenyl)pyruvate + L-Glutamate (R00734, EC 2.6.1.1). Catalysed by aspartate aminotransferase: aspB; aspartate aminotransferase: CLK_0457.
  2-Oxoglutarate => Succinyl-CoA. 2 Reduced ferredoxin + Succinyl-CoA + CO2 + 2 H+ <=> 2 Oxidized ferredoxin + 2-Oxoglutarate + CoA (R01197, EC 1.2.7.11, 1.2.7.3). Catalysed by 2-oxoglutarate/2-oxoacid ferredoxin oxidoreductase subunit alpha: CLK_2866; 2-oxoglutarate/2-oxoacid ferredoxin oxidoreductase subunit beta: CLK_2865; 2-oxoglutarate ferredoxin oxidoreductase subunit delta: CLK_2867; 2-oxoglutarate ferredoxin oxidoreductase subunit gamma: CLK_2864.
  2-Oxoglutarate => Succinyl-CoA. 2-Oxoglutarate + CoA + NAD+ <=> Succinyl-CoA + CO2 + NADH + H+ (R08549, EC 1.2.1.105). Catalysed by dihydrolipoyl dehydrogenase: lpdA, acoL.
  2-Oxoadipate => Glutaryl-CoA. 2-Oxoadipate + CoA + NAD+ <=> Glutaryl-CoA + CO2 + NADH + H+ (R01933, EC 1.2.1.-). Catalysed by dihydrolipoyl dehydrogenase: lpdA, acoL.
  2-Oxoadipate <=> L-2-Aminoadipate. L-2-Aminoadipate + 2-Oxoglutarate <=> 2-Oxoadipate + L-Glutamate (R01939, EC 2.6.1.39). Catalysed by 2-aminoadipate transaminase: CLK_1183.
  3-Methyl-2-oxobutanoic acid => 2-Methylpropanoyl-CoA. 3-Methyl-2-oxobutanoic acid + CoA + NAD+ <=> 2-Methylpropanoyl-CoA + CO2 + NADH + H+ (R01210, EC 1.2.1.25). Catalysed by dihydrolipoyl dehydrogenase: lpdA, acoL.
  2-Oxobutanoate <=> (S)-2-Aminobutanoate. (S)-2-Aminobutanoate + 2-Oxoglutarate <=> 2-Oxobutanoate + L-Glutamate (R10991, EC 2.6.1.42). Catalysed by branched-chain amino acid aminotransferase: CLK_2141.
  (S)-3-Methyl-2-oxopentanoic acid => (S)-2-Methylbutanoyl-CoA. (S)-3-Methyl-2-oxopentanoic acid + CoA + NAD+ <=> (S)-2-Methylbutanoyl-CoA + CO2 + NADH + H+ (R03171, EC 1.2.1.25). Catalysed by dihydrolipoyl dehydrogenase: lpdA, acoL.
  Oxaloacetate <=> L-Aspartate. L-Aspartate + 2-Oxoglutarate <=> Oxaloacetate + L-Glutamate (R00355, EC 2.6.1.1). Catalysed by aspartate aminotransferase: aspB; aspartate aminotransferase: CLK_0457.
  4-Methyl-2-oxopentanoate <=> L-Leucine. L-Leucine + 2-Oxoglutarate <=> 4-Methyl-2-oxopentanoate + L-Glutamate (R01090, EC 2.6.1.42). Catalysed by branched-chain amino acid aminotransferase: CLK_2141.
  4-Methyl-2-oxopentanoate => 3-Methylbutanoyl-CoA. 4-Methyl-2-oxopentanoate + CoA + NAD+ <=> 3-Methylbutanoyl-CoA + CO2 + NADH + H+ (R01651, EC 1.2.1.25). Catalysed by dihydrolipoyl dehydrogenase: lpdA, acoL.
  L-Alanine <=> Pyruvate. L-Alanine + Glyoxylate <=> Pyruvate + Glycine (R00369, EC 2.6.1.-). Catalysed by 2-aminoadipate transaminase: CLK_1183.
  Links 2-Oxo-5-methylthiopentanoic acid and Homomethionine. 2-Oxo-5-methylthiopentanoic acid + L-Amino acid <=> Homomethionine + 2-Oxo acid (R08622, EC 2.6.1.-). Catalysed by branched-chain amino acid aminotransferase: CLK_2141.
  Links 2-Oxo-6-methylthiohexanoic acid and Dihomomethionine. 2-Oxo-6-methylthiohexanoic acid + L-Amino acid <=> Dihomomethionine + 2-Oxo acid (R08626, EC 2.6.1.-). Catalysed by branched-chain amino acid aminotransferase: CLK_2141.

Modules complete in this genome
  Citrate cycle, first carbon oxidation, oxaloacetate => 2-oxoglutarate (M00010)
  Pyruvate oxidation, pyruvate => acetyl-CoA (M00307)
